Pathway: Exopolysaccharide biosynthesis - Methanosarcina thermophila CHTI-55
KEGG pathway mthe00543
Organism: Methanosarcina thermophila CHTI-55 (Prokaryotes > Archaea > Methanobacteriota > Methanosarcina)
Genes are placed on KEGG's reference pathway by orthology. The organism may not use every step.
Class: Metabolism > Glycan biosynthesis and metabolism

## Genes
* MSTHC_0385: Serine acetyltransferase [K00640; EC 2.3.1.30]
* MSTHC_1795: serine O-acetyltransferase [K00640; EC 2.3.1.30]
* MSTHC_1858: serine O-acetyltransferase [K00640; EC 2.3.1.30]
* MSTHC_0401: O-acetyl transferase [K13663; EC 2.3.1.-]
